Folate biosynthesis in Prevotella dentalis DSM 3688
Subsystem of KBase model GCF_000242335.1, a genome-scale metabolic model of Prevotella dentalis DSM 3688. It holds 13 reactions and 8 genes.
The model file names no subsystems; reactions are grouped by the subsystem or pathway that their identifiers have in BiGG, VMH, KEGG or MetaCyc, so a group may be only a fragment of its pathway.

1. chorismate:L-glutamine aminotransferase, EC 2.6.1.85
   L-Glutamine + Chorismate ⇌ L-Glutamate + ADC  (cytosol)
   Genes: PREDE_RS10155 or PREDE_RS10155

2. 7,8-dihydropteroate:L-glutamate ligase (ADP-forming), EC 6.3.2.12, 6.3.2.17
   ATP + L-Glutamate + Dihydropteroate → ADP + Phosphate + H+ + Dihydrofolate  (cytosol)
   Genes: PREDE_RS08510

3. Tetrahydrofolate:L-glutamate gamma-ligase (ADP-forming), EC 6.3.2.17
   ATP + L-Glutamate + Tetrahydrofolate → ADP + Phosphate + H+ + THF-L-glutamate  (cytosol)
   Genes: PREDE_RS08510

4. 4-amino-4-deoxychorismate pyruvate-lyase, EC 4.1.3.38
   ADC → Pyruvate + H+ + ABEE  (cytosol)

5. 2-amino-4-hydroxy-6-hydroxymethyl-7,8-dihydropteridine-diphosphate:4-aminobenzoate 2-amino-4-hydroxydihydropteridine-6-methenyltransferase, EC 2.5.1.15
   ABEE + 2-Amino-4-hydroxy-6-hydroxymethyl-7-8-dihydropteridinediphosphate → PPi + H+ + Dihydropteroate  (cytosol)
   Genes: PREDE_RS00665

6. 2-amino-4-hydroxy-6-hydroxymethyl-7,8-dihydropteridine:4-aminobenzoate 2-amino-4-hydroxydihydropteridine-6-methenyltransferase, EC 2.5.1.15
   ABEE + 6-hydroxymethyl dihydropterin ⇌ H2O + Dihydropteroate  (cytosol)
   Genes: PREDE_RS00665

7. GTP 8,9-hydrolase, EC 3.5.4.16
   H2O + GTP → Formamidopyrimidine nucleoside triphosphate  (cytosol)
   Genes: PREDE_RS12950

8. formamidopyrimidine nucleoside triphosphate amidohydrolase, EC 3.5.4.16
   H2O + Formamidopyrimidine nucleoside triphosphate ⇌ Formate + H+ + 2,5-Diaminopyrimidine nucleoside triphosphate  (cytosol)
   Genes: PREDE_RS12950

9. 2,5-Diaminopyrimidine nucleoside triphosphate mutase, EC 3.5.4.16
   2,5-Diaminopyrimidine nucleoside triphosphate ⇌ 2,5-Diamino-6-(5'-triphosphoryl-3',4'-trihydroxy-2'-oxopentyl)- amino-4-oxopyrimidine  (cytosol)
   Genes: PREDE_RS12950

10. 2-Amino-4-hydroxy-6-(erythro-1,2,3-trihydroxypropyl) dihydropteridine triphosphate hydrolase, EC 3.5.4.16
   2,5-Diamino-6-(5'-triphosphoryl-3',4'-trihydroxy-2'-oxopentyl)- amino-4-oxopyrimidine → H2O + 7,8-Dihydroneopterin 3'-triphosphate  (cytosol)
   Genes: PREDE_RS12950

11. 2-Amino-4-hydroxy-6-(erythro-1,2,3-trihydroxypropyl) dihydropteridine triphosphate phosphohydrolase (alkaline optimum), EC 3.1.3.1
   3 H2O + 7,8-Dihydroneopterin 3'-triphosphate → 3 Phosphate + 3 H+ + Dihydroneopterin  (cytosol)
   Genes: PREDE_RS09685 and PREDE_RS10625

12. 2-amino-4-hydroxy-6-(D-erythro-1,2,3-trihydroxypropyl)-7,8-dihydropteridine glycolaldehyde-lyase, EC 4.1.2.25
   Dihydroneopterin ⇌ Glycolaldehyde + 6-hydroxymethyl dihydropterin  (cytosol)
   Genes: PREDE_RS13215

13. ATP:2-amino-4-hydroxy-6-hydroxymethyl-7,8-dihydropteridine 6'-pyrophosphotransferase, EC 2.7.6.3
   ATP + 6-hydroxymethyl dihydropterin ⇌ AMP + H+ + 2-Amino-4-hydroxy-6-hydroxymethyl-7-8-dihydropteridinediphosphate  (cytosol)
   Genes: PREDE_RS13050

Genes: PREDE_RS00665, PREDE_RS13215, PREDE_RS12950, PREDE_RS13050, PREDE_RS09685, PREDE_RS10625, PREDE_RS10155, PREDE_RS08510